Steroid hormone biosynthesis in an organism or community that the file does not name
Subsystem of Automatically generated from KEGG database (eljungqvist/eciGEL), a genome-scale metabolic model of an organism or community that the file does not name. It holds 7 reactions and 1 gene.

- NADP+ + Testosterone <-> NADPH + H+ + Androstenedione in the cytosol. testosterone:NADP+ 17-oxidoreductase (EC 1.1.1.51, 1.1.1.64), encoded by IB49_00335. Rhea 14984; KEGG R01838. Included by getKEGGModelForOrganism (using HMMs)
- NAD+ + Estradiol-17beta <-> NADH + H+ + Estrone in the cytosol. Estradiol-17beta:NAD+ 17-oxidoreductase (EC 1.1.1.51, 1.1.1.62), encoded by IB49_00335. Rhea 24615; KEGG R02352. Included by getKEGGModelForOrganism (using HMMs)
- NADPH + H+ + Dehydroepiandrosterone <-> NADP+ + Androstenediol in the cytosol. Androst-5-ene-3beta,17beta-diol:NADP+ oxidoreductase (EC 1.1.1.51), encoded by IB49_00335. KEGG R03407. Included by getKEGGModelForOrganism (using HMMs)
- NADH + H+ + Tetrahydrocortisone <-> NAD+ + Cortolone in the cytosol. Cortolone:NAD+ oxidoreductase (EC 1.1.1.53), encoded by IB49_00335. KEGG R04831. Included by getKEGGModelForOrganism (using HMMs)
- NADH + H+ + Urocortisol <-> NAD+ + Cortol in the cytosol. Cortol:NAD+ oxidoreductase (EC 1.1.1.53), encoded by IB49_00335. KEGG R04834. Included by getKEGGModelForOrganism (using HMMs)
- NADH + H+ + 3alpha,21-Dihydroxy-5beta-pregnane-11,20-dione <-> NAD+ + 3alpha,20alpha,21-Trihydroxy-5beta-pregnan-11-one in the cytosol. 3alpha,20alpha,21-Trihydroxy-5beta-pregnane-11-one:NAD+ oxidoreductase (EC 1.1.1.53), encoded by IB49_00335. KEGG R04844. Included by getKEGGModelForOrganism (using HMMs)
- NAD+ + Pregnanediol <-> NADH + H+ + Pregnanolone in the cytosol. Pregnanediol:NAD+ oxidoreductase (EC 1.1.1.53), encoded by IB49_00335. KEGG R04847. Included by getKEGGModelForOrganism (using HMMs)